# Caprolactam degradation - Salmonella enterica subsp. enterica serovar Agona SL483
KEGG pathway sea00930
Organism: Salmonella enterica subsp. enterica serovar Agona SL483 (Prokaryotes > Bacteria > Enterobacteria > Salmonella)
Projected from a reference pathway through KEGG orthologs, so not all of it need apply to this organism.
Class: Metabolism > Xenobiotics biodegradation and metabolism

## Reactions
* 5-Carboxy-2-pentenoyl-CoA => (3S)-3-Hydroxyadipyl-CoA. 5-Carboxy-2-pentenoyl-CoA + H2O <=> (3S)-3-Hydroxyadipyl-CoA (R06942, EC 4.2.1.17). Catalysed by 3-hydroxyacyl-CoA dehydrogenase / enoyl-CoA hydratase / 3-hydroxybutyryl-CoA epimerase: fadJ (SeAg_B2528); 3-hydroxyacyl-CoA dehydrogenase / enoyl-CoA hydratase / 3-hydroxybutyryl-CoA epimerase / enoyl-CoA isomerase: fadB (SeAg_B4213).
* (3S)-3-Hydroxyadipyl-CoA => 3-Oxoadipyl-CoA. (3S)-3-Hydroxyadipyl-CoA + NAD+ <=> 3-Oxoadipyl-CoA + NADH + H+ (R06941, EC 1.1.1.35). Catalysed by 3-hydroxyacyl-CoA dehydrogenase / enoyl-CoA hydratase / 3-hydroxybutyryl-CoA epimerase: fadJ; 3-hydroxyacyl-CoA dehydrogenase / enoyl-CoA hydratase / 3-hydroxybutyryl-CoA epimerase / enoyl-CoA isomerase: fadB.
